Cysteine and Methionine Metabolism in an organism or community that the file does not name
Subsystem of 1475-2859-12-118-s6 (pvilaca/metabolicmodels), a genome-scale metabolic model of an organism or community that the file does not name. It holds 14 reactions and 12 genes.

reaction | equation | compartment | EC | gene rule | PMID
AHCYSNS: S-adenosylhomocysteine nucleosidase | S-Adenosyl-L-homocysteine + H2O -> Adenine + S-Ribosyl-L-homocysteine | cytosol | 3.2.2.9 | CLJU_c10700 | -
CYSSADS: L-cysteine sulfinic acid desulfurase | 3-Sulfino-L-alanine + 2 H+ -> L-Alanine + sulfur dioxide | cytosol | 4.1.1.12, 4.4.1.1 | CLJU_c33270 | -
HSST: homoserine O-succinyltransferase | L-Homoserine + Succinyl-CoA -> CoA + O-Succinyl-L-homoserine | cytosol | 2.3.1.46 | CLJU_c24330 | -
SHSL2r: O-succinylhomoserine lyase (H2S) | Hydrogen sulfide + O-Succinyl-L-homoserine <-> H+ + L-Homocysteine + Succinate | cytosol | 2.5.1.-, 2.5.1.48 | CLJU_c06640 | -
CYSTS: cystathionine beta-synthase | L-Homocysteine + L-Serine -> L-Cystathionine + H2O | cytosol | 4.2.1.22 | CLJU_c24370 | -
CYSTGL: cystathionine g-lyase | L-Cystathionine + H2O -> 2-Oxobutanoate + L-Cysteine + Ammonium | cytosol | 4.4.1.1 | CLJU_c24380 | -
CYSDS: Cysteine Desulfhydrase | L-Cysteine + H2O -> Hydrogen sulfide + Ammonium + Pyruvate | cytosol | 4.4.1.1, 4.4.1.28, 4.4.1.8 | CLJU_c24380 | -
AHSERL2: O-acetylhomoserine (thiol)-lyase | O-Acetyl-L-homoserine + Hydrogen sulfide -> Acetate + H+ + L-Homocysteine | cytosol | 2.5.1.49 | CLJU_c06640 | -
METS: methionine synthase | 5-Methyltetrahydrofolate + L-Homocysteine -> H+ + L-Methionine + 5,6,7,8-Tetrahydrofolate | cytosol | 2.1.1.13 | CLJU_c06650 | -
METAT: methionine adenosyltransferase | ATP + H2O + L-Methionine -> S-Adenosyl-L-methionine + Phosphate + Diphosphate | cytosol | 2.5.1.6 | CLJU_c23550 or CLJU_c02580 | -
CYSS: cysteine synthase | O-Acetyl-L-serine + Hydrogen sulfide -> Acetate + L-Cysteine + H+ | cytosol | 2.5.1.47, 2.5.1.65 | CLJU_c24370 or CLJU_c39310 | -
CYSTL: cystathionine b-lyase | L-Cystathionine + H2O -> L-Homocysteine + Ammonium + Pyruvate | cytosol | 4.4.1.8 | CLJU_c27610 | -
MTAN: methylthioadenosine nucleosidase | 5-Methylthioadenosine + H2O -> 5-Methylthio-D-ribose + Adenine | cytosol | 3.2.2.16, 3.2.2.9 | CLJU_c10700 | -
SERAT: serine O-acetyltransferase | Acetyl-CoA + L-Serine <-> O-Acetyl-L-serine + CoA | cytosol | 2.3.1.30 | CLJU_c39300 | -

Genes: CLJU_c10700, CLJU_c06640, CLJU_c24380, CLJU_c24370, CLJU_c39310, CLJU_c33270, CLJU_c27610, CLJU_c24330, CLJU_c23550, CLJU_c02580, CLJU_c06650, CLJU_c39300